One subsystem of iTgo2020_krishnan (maureencarey/paradigm), a genome-scale metabolic model of Toxoplasma gondii ME49: 6 reactions and 4 genes.

1. hydrogen-peroxide:hydrogen-peroxide oxidoreductase, EC 1.11.1.6, 1.11.1.21
   2 Hydrogen peroxide → 2 H2O + Oxygen  (cytosol)
   Genes: TGME49_232250

2. glycolate:NADP+ oxidoreductase, EC 1.1.1.79
   NADP+ + Glycolate ⇌ NADPH + Glyoxylate + H+  (cytosol)
   Genes: TGME49_214760

3. R03027 c
   (R)-3-Hydroxybutanoyl-CoA ⇌ H2O + Crotonoyl-CoA  (cytosol)

4. (R)-Glycerate:NAD+ oxidoreductase, EC 1.1.1.60
   NAD+ + D-Glycerate ⇌ NADH + H+ + 2-Hydroxy-3-oxopropanoate  (mitochondria)
   Genes: TGME49_263430

5. (R)-Glycerate:NADP+ oxidoreductase, EC 1.1.1.60
   NADP+ + D-Glycerate ⇌ NADPH + H+ + 2-Hydroxy-3-oxopropanoate  (mitochondria)
   Genes: TGME49_263430

6. (R)-3-Hydroxybutanoyl-CoA:NADP+ oxidoreductase, EC 1.1.1.36
   NADP+ + (R)-3-Hydroxybutanoyl-CoA ⇌ NADPH + H+ + Acetoacetyl-CoA  (apicoplast)
   Genes: TGME49_217740

Genes: TGME49_232250, TGME49_214760, TGME49_263430, TGME49_217740

Subsystem: Glyoxylate and dicarboxylate metabolism